Pentose and glucuronate interconversions in Staphylococcus aureus subsp aureus CIG1267
Subsystem of AGORA2 Staphylococcus aureus subsp aureus CIG1267, a genome-scale metabolic model of Staphylococcus aureus subsp aureus CIG1267, version 2.01. It holds 3 reactions and 3 genes.

1. L-arabinitol:NADP oxidoreductase, EC 1.1.1.21
   L-arabinitol + Nicotinamide adenine dinucleotide phosphate <-> L-arabinose + proton + Nicotinamide adenine dinucleotide phosphate - reduced  (cytosol)
   Genes: DH62_RS16115 or DH62_RS10330
   MetaNetX MNXR757

2. L-ribulose-5-phosphate 3-epimerase, EC 5.1.3.22, 5.-.-.-
   L-Ribulose 5-phosphate <-> L-Xylulose 5-phosphate  (cytosol)
   Genes: 931452.3.1703_38.peg
   MetaNetX MNXR5347

3. UDPglucoseNAD+ oxidoreductase, EC 1.1.1.22
   Water + 2 Nicotinamide adenine dinucleotide + UDPglucose <-> 3 proton + 2 Nicotinamide adenine dinucleotide - reduced + UDP-D-glucuronate  (cytosol)
   MetaNetX MNXR70030